Clostridium difficile 630 (csbl/Jenior_CdifficileGENRE_2021): Phenylalanine, tyrosine and tryptophan biosynthesis
Organism: Clostridioides difficile 630
15 reactions and 12 genes.
The model file names no subsystems; reactions are grouped by the subsystem or pathway that their identifiers have in BiGG, VMH, KEGG or MetaCyc, so a group may be only a fragment of its pathway.

1. (1S,2R)-1-C-(indol-3-yl)glycerol 3-phosphate D-glyceraldehyde-3-phosphate-lyase (rxn01682_c), EC 4.1.2.8, 4.2.1.20
   Indoleglycerol phosphate ⇌ Glyceraldehyde3-phosphate + indol  (cytosol)
   Genes: 272563.8.peg.3582

2. L-serine hydro-lyase (adding indole; L-tryptophan-forming) (rxn00474_c), EC 4.2.1.122, 4.2.1.20
   L-Serine + indol → H2O + L-Tryptophan  (cytosol)
   Genes: 272563.8.peg.3582

3. ATP:shikimate 3-phosphotransferase (rxn01739_c), EC 2.7.1.71
   ATP + Shikimate → ADP + H+ + 3-phosphoshikimate  (cytosol)
   Genes: 272563.8.peg.1929

4. Phosphoenolpyruvate:3-phosphoshikimate 5-O-(1-carboxyvinyl)-transferase (rxn02476_c), EC 2.5.1.19
   Phosphoenolpyruvate + 3-phosphoshikimate ⇌ Phosphate + 5-O--1-Carboxyvinyl-3-phosphoshikimate  (cytosol)

5. 5-O-(1-Carboxyvinyl)-3-phosphoshikimate phosphate-lyase (chorismate-forming) (rxn01255_c), EC 4.2.3.5
   5-O--1-Carboxyvinyl-3-phosphoshikimate → Phosphate + Chorismate  (cytosol)
   Genes: 272563.8.peg.1926

6. Chorismate pyruvatemutase (rxn01256_c), EC 5.4.99.5
   Chorismate → Prephenate  (cytosol)

7. Prephenate:NAD+ oxidoreductase(decarboxylating) (rxn01268_c), EC 1.3.1.12
   NAD + Prephenate → NADH + CO2 + p-hydroxyphenylpyruvate  (cytosol)
   Genes: 272563.8.peg.1930

8. Prephenate:NADP+ oxidoreductase(decarboxylating) (rxn01269_c), EC 1.3.1.13
   NADP + Prephenate → NADPH + CO2 + p-hydroxyphenylpyruvate  (cytosol)
   Genes: 272563.8.peg.1930

9. prephenate hydro-lyase (decarboxylating; phenylpyruvate-forming) (rxn01000_c), EC 4.2.1.51, 4.2.1.91
   H+ + Prephenate → H2O + CO2 + Phenylpyruvate  (cytosol)

10. L-arogenate:2-oxoglutarate aminotransferase (rxn01270_c), EC 2.6.1.57, 2.6.1.78
   Oxaloacetate + Pretyrosine ⇌ L-Aspartate + Prephenate  (cytosol)

11. Shikimate:NADP+ 3-oxidoreductase (rxn01740_c), EC 1.1.1.25, 1.1.1.282
   NADP + Shikimate ⇌ NADPH + H+ + 3-Dehydroshikimate  (cytosol)
   Genes: 272563.8.peg.1928 or 272563.8.peg.2833

12. L-arogenate hydro-lyase (decarboxylating; L-phenylalanine-forming) (rxn00490_c), EC 4.2.1.51, 4.2.1.91
   H+ + Pretyrosine → H2O + CO2 + L-Phenylalanine  (cytosol)
   Genes: 272563.8.peg.1109 or 272563.8.peg.837

13. Phosphoenolpyruvate:D-erythrose-4-phosphate C-(1-carboxyvinyl)transferase (phosphate hydrolysing, 2-carboxy-2-oxoethyl-forming) (rxn01332_c), EC 2.5.1.54, 4.1.2.15
   H2O + Phosphoenolpyruvate + D-Erythrose4-phosphate → Phosphate + DAHP  (cytosol)
   Genes: 272563.8.peg.1525 or 272563.8.peg.1923

14. 2-Dehydro-3-deoxy-D-arabino-heptonate 7-phosphate phosphate-lyase (cyclyzing) (rxn02212_c), EC 4.2.3.4
   DAHP → Phosphate + 5-Dehydroquinate  (cytosol)
   Genes: 272563.8.peg.1924

15. 3-Dehydroquinate hydro-lyase (rxn02213_c), EC 4.2.1.10
   5-Dehydroquinate → H2O + 3-Dehydroshikimate  (cytosol)
   Genes: 272563.8.peg.2333